A KEGG organism pathway
Organism: Francisella hispaniensis FSC454 (Prokaryotes > Bacteria > other Gammaproteobacteria > Francisella)
The steps and any description are KEGG's general ones. This genome's genes are matched to them by orthology.

[Genes]
- FSC454_08835: hypothetical protein [K12340]
- FSC454_06230: protein-export membrane protein SecD [K03072]
- FSC454_06225: protein-export membrane protein SecF [K03074]
- FSC454_08125: preprotein translocase subunit SecE [K03073]
- FSC454_08405: preprotein translocase subunit SecG [K03075]
- FSC454_01220: preprotein translocase subunit SecY [K03076]
- FSC454_06235: preprotein translocase subunit YajC [K03210]
- FSC454_00245: membrane protein insertase YidC [K03217]
- FSC454_06865: preprotein translocase subunit SecA [K03070; EC 7.4.2.8]
- FSC454_08240: signal recognition particle-docking protein FtsY [K03110]
- FSC454_00505: protein-export chaperone SecB [K03071]
- FSC454_07780: protein-export chaperone SecB [K03071]
- FSC454_05350: signal recognition particle protein [K03106; EC 3.6.5.4]

This pathway is Bacterial secretion system - Francisella hispaniensis FSC454.
KEGG pathway fhi03070
Class: Environmental Information Processing > Membrane transport
